Transport reactions in Homo sapiens (part 2 of 20)
Subsystem of blankName (saracardoso/Metabolic_Models), a genome-scale metabolic model of Homo sapiens. It holds 4034 reactions and 586 genes.

169. MAR06028
   AKG [cytosol] + retinoate [extracellular] → AKG [extracellular] + retinoate [cytosol]
   Genes: SLC16A8 or SLC16A6 or SLC16A7 or SLC16A3 or SLC16A1 or SLC16A4 or SLC16A5
   Evidence: PMID 12739169 Closed in the default model.

170. Transport of Kynurenic Acid
   AKG [cytosol] + 4-hydroxy-2-quinolinecarboxylic acid [extracellular] ⇌ 4-hydroxy-2-quinolinecarboxylic acid [cytosol] + AKG [extracellular]
   Genes: SLC22A8 or SLC22A6

171. Transport of 2-Oxoadipate by Alpha-Ketoglutarate Antiport, EC 3.1.1.4
   2-oxoadipate [cytosol] + AKG [extracellular] → AKG [cytosol] + 2-oxoadipate [extracellular] Closed in the default model.

172. MAR09623
   AKG [cytosol] + dehydroepiandrosterone sulfate [extracellular] → AKG [extracellular] + dehydroepiandrosterone sulfate [cytosol]
   Genes: SLC22A7 or SLC22A11 Closed in the default model.

173. Transport of Homovanillate by Oat3
   AKG [extracellular] + homovanillate [cytosol] ⇌ AKG [cytosol] + homovanillate [extracellular]
   Genes: SLC22A8
   Evidence: PMID 11967025, 12679720, 21865262

174. MAR09624
   AKG [cytosol] + estrone 3-sulfate [extracellular] → AKG [extracellular] + estrone 3-sulfate [cytosol]
   Genes: SLC22A7 or SLC22A11 Closed in the default model.

175. Transport of 3-Hydroxy-Glutarate, Extracellular, Antiport
   AKG [extracellular] + 3-Hydroxy-Glutarate [cytosol] ⇌ AKG [cytosol] + 3-Hydroxy-Glutarate [extracellular]
   Genes: SLC22A8

176. MAR08022
   AKG [cytosol] + L-2-aminoadipate [mitochondria] → AKG [mitochondria] + L-2-aminoadipate [cytosol]
   Genes: SLC25A21 Closed in the default model.

177. MAR04851
   AKG [cytosol] + succinate [mitochondria] ⇌ AKG [mitochondria] + succinate [cytosol]
   Genes: SLC25A10
   Evidence: PMID 14598172, 17173541, 18406340, 10585886, 4424886, 4441366, 5099217, 8329439

178. MAR04852
   AKG [cytosol] + malate [mitochondria] ⇌ AKG [mitochondria] + malate [cytosol]
   Genes: SLC25A11
   Evidence: PMID 14598172, 17173541, 18406340, 10585886, 4424886, 4441366, 5099217, 8329439

179. MAR06286
   AKG [mitochondria] + citrate [cytosol] + H+ [cytosol] → AKG [cytosol] + citrate [mitochondria] + H+ [mitochondria]
   Genes: SLC25A1
   Evidence: PMID 14598172

180. MAR06330
   AKG [cytosol] + Pi [mitochondria] → AKG [mitochondria] + Pi [cytosol]
   Genes: SLC25A10
   Evidence: PMID 14598172, 10585886, 4424886, 4441366, 5099217, 8329439

181. MAR06289
   AKG [mitochondria] + H+ [cytosol] + isocitrate [cytosol] → AKG [cytosol] + H+ [mitochondria] + isocitrate [mitochondria]
   Genes: SLC25A1
   Evidence: PMID 14598172

182. MAR00713
   AKG [cytosol] + isocitrate [peroxisome] → AKG [peroxisome] + isocitrate [cytosol]
   Genes: HIF1A
   Evidence: PMID 16919238, 14598172, 18406340, 8132483, 16919238, 17173541

183. MAR07797
   AKG [cytosol] ⇌ AKG [peroxisome]

184. MAR04972
   citrate [cytosol] + isocitrate [mitochondria] ⇌ citrate [mitochondria] + isocitrate [cytosol]
   Genes: SLC25A1
   Evidence: PMID 14598172

185. MAR04964
   citrate [mitochondria] + H+ [mitochondria] + malate [cytosol] → citrate [cytosol] + H+ [cytosol] + malate [mitochondria]
   Genes: SLC25A1
   Evidence: PMID 14598172, 18406340, 8132483, 16919238, 17173541

186. MAR04971
   citrate [mitochondria] + PEP [cytosol] ⇌ citrate [cytosol] + PEP [mitochondria]
   Genes: SLC25A1
   Evidence: PMID 14598172

187. MAR06276
   cis-aconitate [cytosol] + citrate [mitochondria] ⇌ cis-aconitate [mitochondria] + citrate [cytosol]
   Genes: SLC25A1
   Evidence: PMID 14598172

188. MAR06277
   cis-aconitate [cytosol] + isocitrate [mitochondria] ⇌ cis-aconitate [mitochondria] + isocitrate [cytosol]
   Genes: SLC25A1
   Evidence: PMID 14598172

189. MAR06298
   cis-aconitate [mitochondria] + PEP [cytosol] ⇌ cis-aconitate [cytosol] + PEP [mitochondria]
   Genes: SLC25A1
   Evidence: PMID 14598172

190. MAR06293
   AKG [mitochondria] + cis-aconitate [cytosol] + H+ [cytosol] → AKG [cytosol] + cis-aconitate [mitochondria] + H+ [mitochondria]
   Genes: SLC25A1
   Evidence: PMID 14598172

191. Mitochondrial Carrier (Mc) Tcdb:2.A.29.7.2
   AKG [cytosol] + isocitrate [mitochondria] ⇌ AKG [mitochondria] + isocitrate [cytosol]
   Genes: SLC25A1
   Evidence: PMID 14598172, 16919238, 17173541, 18406340, 8132483

192. Mitochondrial Carrier (Mc) Tcdb:2.A.29.7.2
   AKG [cytosol] + citrate [mitochondria] ⇌ AKG [mitochondria] + citrate [cytosol]
   Genes: SLC25A1
   Evidence: PMID 14598172, 16919238, 17173541, 18406340, 8132483

193. Mitochondrial Carrier (Mc) Tcdb:2.A.29.7.2
   AKG [cytosol] + cis-aconitate [mitochondria] ⇌ AKG [mitochondria] + cis-aconitate [cytosol]
   Genes: SLC25A1
   Evidence: PMID 14598172, 16919238, 17173541, 18406340, 8132483

194. MAR06294
   cis-aconitate [cytosol] + H+ [cytosol] + succinate [mitochondria] → cis-aconitate [mitochondria] + H+ [mitochondria] + succinate [cytosol]
   Genes: SLC25A1
   Evidence: PMID 14598172

195. Mitochondrial Carrier (Mc) Tcdb:2.A.29.7.2
   cis-aconitate [mitochondria] + succinate [cytosol] ⇌ cis-aconitate [cytosol] + succinate [mitochondria]
   Genes: SLC25A1
   Evidence: PMID 14598172, 16919238, 17173541, 18406340, 8132483

196. MAR06295
   cis-aconitate [cytosol] + H+ [cytosol] + malate [mitochondria] → cis-aconitate [mitochondria] + H+ [mitochondria] + malate [cytosol]
   Genes: SLC25A1
   Evidence: PMID 14598172

197. Mitochondrial Carrier (Mc) Tcdb:2.A.29.7.2
   cis-aconitate [mitochondria] + malate [cytosol] ⇌ cis-aconitate [cytosol] + malate [mitochondria]
   Genes: SLC25A1
   Evidence: PMID 14598172, 16919238, 17173541, 18406340, 8132483

198. MAR06296
   cis-aconitate [cytosol] + H+ [cytosol] + oxalate [mitochondria] → cis-aconitate [mitochondria] + H+ [mitochondria] + oxalate [cytosol]
   Genes: SLC25A1
   Evidence: PMID 14598172

199. Mitochondrial Carrier (Mc) Tcdb:2.A.29.7.2
   cis-aconitate [mitochondria] + oxalate [cytosol] ⇌ cis-aconitate [cytosol] + oxalate [mitochondria]
   Genes: SLC25A1
   Evidence: PMID 14598172, 16919238, 17173541, 18406340, 8132483

200. Transport of Cis-Aconitate, Extracellular
   cis-aconitate [cytosol] + 3 Na+ [cytosol] → 3 Na+ [extracellular] + cis-aconitate [extracellular] Closed in the default model.

201. MAR06288
   citrate [cytosol] + H+ [cytosol] + oxalate [mitochondria] → citrate [mitochondria] + H+ [mitochondria] + oxalate [cytosol]
   Genes: SLC25A1
   Evidence: PMID 14598172

202. MAR04957
   citrate [mitochondria] → citrate [cytosol]

203. MAR06287
   citrate [cytosol] + H+ [cytosol] + succinate [mitochondria] → citrate [mitochondria] + H+ [mitochondria] + succinate [cytosol]
   Genes: SLC25A1
   Evidence: PMID 14598172

204. Citrate Transport, Mitochondrial, EC 4.2.1.56
   citrate [cytosol] + malate [mitochondria] ⇌ citrate [mitochondria] + malate [cytosol]
   Genes: SLC25A1
   Evidence: PMID 14598172

205. Mitochondrial Carrier (Mc) Tcdb:2.A.29.7.2
   citrate [cytosol] + succinate [mitochondria] ⇌ citrate [mitochondria] + succinate [cytosol]
   Genes: SLC25A1
   Evidence: PMID 14598172, 16919238, 17173541, 18406340, 8132483

206. Mitochondrial Carrier (Mc) Tcdb:2.A.29.7.2
   citrate [mitochondria] + oxalate [cytosol] ⇌ citrate [cytosol] + oxalate [mitochondria]
   Genes: SLC25A1
   Evidence: PMID 14598172, 16919238, 17173541, 18406340, 8132483

207. MAR06292
   H+ [cytosol] + isocitrate [cytosol] + oxalate [mitochondria] → H+ [mitochondria] + isocitrate [mitochondria] + oxalate [cytosol]
   Genes: SLC25A1
   Evidence: PMID 14598172

208. MAR06297
   isocitrate [mitochondria] + PEP [cytosol] ⇌ isocitrate [cytosol] + PEP [mitochondria]
   Genes: SLC25A1
   Evidence: PMID 14598172

209. MAR06290
   H+ [cytosol] + isocitrate [cytosol] + succinate [mitochondria] → H+ [mitochondria] + isocitrate [mitochondria] + succinate [cytosol]
   Genes: SLC25A1
   Evidence: PMID 14598172

210. Mitochondrial Carrier (Mc) Tcdb:2.A.29.7.2
   isocitrate [mitochondria] + malate [cytosol] ⇌ isocitrate [cytosol] + malate [mitochondria]
   Genes: SLC25A1
   Evidence: PMID 14598172, 16919238, 17173541, 18406340, 8132483

211. MAR06291
   H+ [cytosol] + isocitrate [cytosol] + malate [mitochondria] → H+ [mitochondria] + isocitrate [mitochondria] + malate [cytosol]
   Genes: SLC25A1
   Evidence: PMID 14598172

212. Mitochondrial Carrier (Mc) Tcdb:2.A.29.7.2
   isocitrate [mitochondria] + succinate [cytosol] ⇌ isocitrate [cytosol] + succinate [mitochondria]
   Genes: SLC25A1
   Evidence: PMID 14598172, 16919238, 17173541, 18406340, 8132483

213. MAR06986
   isocitrate [cytosol] ⇌ isocitrate [peroxisome]

214. Mitochondrial Carrier (Mc) Tcdb:2.A.29.7.2
   isocitrate [mitochondria] + oxalate [cytosol] ⇌ isocitrate [cytosol] + oxalate [mitochondria]
   Genes: SLC25A1
   Evidence: PMID 14598172, 16919238, 17173541, 18406340, 8132483

215. Transport of Isocitrate
   isocitrate [extracellular] ⇌ isocitrate [cytosol]

216. MAR04854
   fumarate [cytosol] + succinate [mitochondria] ⇌ fumarate [mitochondria] + succinate [cytosol]
   Genes: SLC25A10
   Evidence: PMID 14598172, 17173541, 18406340, 10585886, 4424886, 4441366, 5099217, 8329439

217. MAR04855
   fumarate [cytosol] + malate [mitochondria] ⇌ fumarate [mitochondria] + malate [cytosol]
   Genes: SLC25A11
   Evidence: PMID 14598172, 17173541, 18406340, 10585886, 4424886, 4441366, 5099217, 8329439

218. MAR06521
   fumarate [cytosol] + thiosulfate [mitochondria] ⇌ fumarate [mitochondria] + thiosulfate [cytosol]
   Genes: SLC25A10

219. MAR08741
   fumarate [cytosol] + sulfite [mitochondria] ⇌ fumarate [mitochondria] + sulfite [cytosol]
   Genes: SLC25A10

220. MAR08742
   fumarate [cytosol] + sulfate [mitochondria] ⇌ fumarate [mitochondria] + sulfate [cytosol]
   Genes: SLC25A10

221. MAR01913
   2 ATP [cytosol] + 2 H2O [cytosol] + sulfate [cytosol] → 2 ADP [cytosol] + 2 H+ [cytosol] + 2 Pi [cytosol] + sulfate [extracellular]
   Evidence: PMID 15297262 Closed in the default model.

222. MAR04946
   2 HCO3- [cytosol] + sulfate [extracellular] → 2 HCO3- [extracellular] + sulfate [cytosol]
   Genes: SLC26A3 or SLC26A8 or SLC26A1 or SLC26A7 or SLC26A2 or SLC26A9 or SLC26A11
   Evidence: PMID 12759755 Closed in the default model.

223. MAR06236
   GSH [cytosol] + HCO3- [cytosol] + prostaglandin F2alpha [extracellular] ⇌ GSH [extracellular] + HCO3- [extracellular] + prostaglandin F2alpha [cytosol]
   Genes: SLCO2A1
   Evidence: PMID 11076394, 11076396, 14579113

224. Transport of Phosphoenolpyruvate, EC 1.5.1.2
   HCO3- [extracellular] + PEP [cytosol] ⇌ HCO3- [cytosol] + PEP [extracellular]

225. MAR01900
   HCO3- [cytosol] + noradrenaline [extracellular] + S-glutathionyl-ethacrynic acid [cytosol] → HCO3- [extracellular] + noradrenaline [cytosol] + S-glutathionyl-ethacrynic acid [extracellular]
   Genes: SLC7A9 or SLCO1A2 or SLCO1B3
   Evidence: PMID 14579113 Closed in the default model.

226. Transport of Deoxycholate, Antiport with Bicarbonate
   3alpha,12alpha-dihydroxy-5beta-cholanate [cytosol] + HCO3- [extracellular] ⇌ HCO3- [cytosol] + 3alpha,12alpha-dihydroxy-5beta-cholanate [extracellular]
   Evidence: PMID 9334206

227. MAR01901
   glutathionyl-leukotriene C4 [cytosol] + HCO3- [cytosol] + serotonin [extracellular] → glutathionyl-leukotriene C4 [extracellular] + HCO3- [extracellular] + serotonin [cytosol]
   Genes: SLC7A9 or SLCO1A2 or SLCO1B3
   Evidence: PMID 14579113 Closed in the default model.

228. Transport of Taurodeoxycholate, Antiport with Bicarbonate
   HCO3- [extracellular] + taurodeoxycholate [cytosol] ⇌ HCO3- [cytosol] + taurodeoxycholate [extracellular]
   Evidence: PMID 9334206

229. MAR01902
   HCO3- [cytosol] + serotonin [extracellular] + S-glutathionyl-2-4-dinitrobenzene [cytosol] → HCO3- [extracellular] + serotonin [cytosol] + S-glutathionyl-2-4-dinitrobenzene [extracellular]
   Genes: SLC7A9 or SLCO1A2 or SLCO1B3
   Evidence: PMID 14579113 Closed in the default model.

230. Transport of 5Beta-Cholestane-3Alpha, 7Alpha, 12Alpha, 24S, 25-Pentol, Atiport with Bicarbonate
   HCO3- [extracellular] + 5beta-cholestane-3alpha,7alpha,12alpha,24s,25-pentol [cytosol] → HCO3- [cytosol] + 5beta-cholestane-3alpha,7alpha,12alpha,24s,25-pentol [extracellular]
   Evidence: PMID 9334206 Closed in the default model.

231. MAR01903
   HCO3- [cytosol] + serotonin [extracellular] + S-glutathionyl-ethacrynic acid [cytosol] → HCO3- [extracellular] + serotonin [cytosol] + S-glutathionyl-ethacrynic acid [extracellular]
   Genes: SLC7A9 or SLCO1A2 or SLCO1B3
   Evidence: PMID 14579113 Closed in the default model.

232. Malonate Transport, Antiport with Bicarbonate
   HCO3- [extracellular] + malonate [cytosol] → HCO3- [cytosol] + malonate [extracellular]
   Evidence: PMID 3627105 Closed in the default model.

233. MAR01904
   acetylcholine [extracellular] + glutathionyl-leukotriene C4 [cytosol] + HCO3- [cytosol] → acetylcholine [cytosol] + glutathionyl-leukotriene C4 [extracellular] + HCO3- [extracellular]
   Genes: SLC7A9 or SLCO1A2 or SLCO1B3
   Evidence: PMID 14579113 Closed in the default model.

234. MAR06245
   acetylcholine [cytosol] → acetylcholine [extracellular]
   Genes: SLC22A2 or SLC22A3 or SLC22A1
   Evidence: PMID 12883891 Closed in the default model.

235. MAR01905
   acetylcholine [extracellular] + HCO3- [cytosol] + S-glutathionyl-2-4-dinitrobenzene [cytosol] → acetylcholine [cytosol] + HCO3- [extracellular] + S-glutathionyl-2-4-dinitrobenzene [extracellular]
   Genes: SLC7A9 or SLCO1A2 or SLCO1B3
   Evidence: PMID 14579113 Closed in the default model.

236. MAR07681
   3 acetylcholine [cytosol] + 2 ATP [cytosol] + 2 H2O [cytosol] → 3 acetylcholine [extracellular] + 2 ADP [cytosol] + 2 H+ [cytosol] + 2 Pi [cytosol]
   Genes: SLC18A3 Closed in the default model.

237. MAR01906
   acetylcholine [extracellular] + HCO3- [cytosol] + S-glutathionyl-ethacrynic acid [cytosol] → acetylcholine [cytosol] + HCO3- [extracellular] + S-glutathionyl-ethacrynic acid [extracellular]
   Genes: SLC7A9 or SLCO1A2 or SLCO1B3
   Evidence: PMID 14579113 Closed in the default model.

238. MAR08363
   acetylcholine [cytosol] → acetylcholine [nucleus] Closed in the default model.

239. Acetylcholine Secretion via Secretory Vesicle (ATP Driven)
   acetylcholine [cytosol] + ATP [cytosol] + H2O [cytosol] → acetylcholine [extracellular] + ADP [cytosol] + H+ [cytosol] + Pi [cytosol]
   Genes: SLC18A3
   Evidence: PMID 12827358, 15383652 Closed in the default model.

240. MAR06216
   acetylcholine [extracellular] + GSH [cytosol] + HCO3- [cytosol] → acetylcholine [cytosol] + GSH [extracellular] + HCO3- [extracellular]
   Genes: SLCO1A2 and SLCO1B3
   Evidence: PMID 14579113 Closed in the default model.

241. Chenodeoxycholic acid 3-sulfate transport via bicarbonate countertransport
   HCO3- [cytosol] + sulfochenodeoxycholate [extracellular] ⇌ HCO3- [extracellular] + sulfochenodeoxycholate [cytosol]
   Genes: SLCO1B3 or SLCO1B1
   Evidence: PMID 19131563

242. Ursodeoxycholic acid 3-sulfate transport via bicarbonate countertransport
   HCO3- [cytosol] + Ursodeoxycholic acid 3-sulfate [extracellular] ⇌ HCO3- [extracellular] + Ursodeoxycholic acid 3-sulfate [cytosol]
   Genes: SLCO1B3 or SLCO1B1
   Evidence: PMID 19131563

243. Ursodeoxycholic acid transport via bicarbonate countertransport
   HCO3- [cytosol] + ursodeoxycholate [extracellular] ⇌ HCO3- [extracellular] + ursodeoxycholate [cytosol]
   Genes: SLCO1B3 or SLCO1B1 or SLC51A or SLC51B
   Evidence: PMID 25210150, 26579438

244. Transport of Bile Acid, Ursodeoxycholate, Active Transport
   ATP [cytosol] + H2O [cytosol] + ursodeoxycholate [cytosol] → ADP [cytosol] + H+ [cytosol] + Pi [cytosol] + ursodeoxycholate [extracellular]
   Genes: ABCC2 or ABCB11 or ABCC3 or ABCC4
   Evidence: PMID 19498215 Closed in the default model.

245. MAR06063
   GSH [cytosol] + HCO3- [cytosol] + ursodeoxycholate [extracellular] → GSH [extracellular] + HCO3- [extracellular] + ursodeoxycholate [cytosol]
   Genes: SLCO1A2 and SLCO1B3
   Evidence: PMID 11076394, 11076396, 14579113 Closed in the default model.

246. MAR06077
   glutathionyl-leukotriene C4 [cytosol] + HCO3- [cytosol] + ursodeoxycholate [extracellular] → glutathionyl-leukotriene C4 [extracellular] + HCO3- [extracellular] + ursodeoxycholate [cytosol]
   Genes: SLCO1A2 and SLCO1B3
   Evidence: PMID 11076394, 11076396, 14579113 Closed in the default model.

247. MAR06078
   HCO3- [cytosol] + S-glutathionyl-2-4-dinitrobenzene [cytosol] + ursodeoxycholate [extracellular] → HCO3- [extracellular] + S-glutathionyl-2-4-dinitrobenzene [extracellular] + ursodeoxycholate [cytosol]
   Genes: SLCO1A2 and SLCO1B3
   Evidence: PMID 11076394, 11076396, 14579113 Closed in the default model.

248. MAR06079
   HCO3- [cytosol] + S-glutathionyl-ethacrynic acid [cytosol] + ursodeoxycholate [extracellular] → HCO3- [extracellular] + S-glutathionyl-ethacrynic acid [extracellular] + ursodeoxycholate [cytosol]
   Genes: SLCO1A2 and SLCO1B3
   Evidence: PMID 11076394, 11076396, 14579113 Closed in the default model.

249. Ursodeoxycholic acid transport via sodium cotransport
   2 Na+ [extracellular] + ursodeoxycholate [extracellular] → 2 Na+ [cytosol] + ursodeoxycholate [cytosol]
   Genes: SLC10A1 or SLC10A2
   Evidence: PMID 25210150, 26579438 Closed in the default model.

250. Ursodeoxycholic acid 3-sulfate ABC bile acid transporter
   ATP [cytosol] + H2O [cytosol] + Ursodeoxycholic acid 3-sulfate [cytosol] → ADP [cytosol] + H+ [cytosol] + Pi [cytosol] + Ursodeoxycholic acid 3-sulfate [extracellular]
   Genes: ABCC2 or ABCC3 or ABCG2 or ABCC4
   Evidence: PMID 19131563, 25210150 Closed in the default model.

251. Transport of Bile Acid, Sulfochenodeoxycholate, Active Transport
   ATP [cytosol] + H2O [cytosol] + sulfochenodeoxycholate [cytosol] → ADP [cytosol] + H+ [cytosol] + Pi [cytosol] + sulfochenodeoxycholate [extracellular]
   Genes: ABCC2 or ABCC3 or ABCG2 or ABCC4
   Evidence: PMID 19498215 Closed in the default model.

252. MAR05439
   2 Na+ [extracellular] + sulfochenodeoxycholate [extracellular] → 2 Na+ [cytosol] + sulfochenodeoxycholate [cytosol]
   Genes: SLC10A1 or SLC10A2
   Evidence: PMID 11076396, 11819755, 17404808, 6384004 Closed in the default model.

253. MAR06092
   glutathionyl-leukotriene C4 [cytosol] + HCO3- [cytosol] + sulfochenodeoxycholate [extracellular] → glutathionyl-leukotriene C4 [extracellular] + HCO3- [extracellular] + sulfochenodeoxycholate [cytosol]
   Genes: SLCO1A2 and SLCO1B3
   Evidence: PMID 11076394, 11076396, 14579113 Closed in the default model.

254. MAR06093
   HCO3- [cytosol] + S-glutathionyl-2-4-dinitrobenzene [cytosol] + sulfochenodeoxycholate [extracellular] → HCO3- [extracellular] + S-glutathionyl-2-4-dinitrobenzene [extracellular] + sulfochenodeoxycholate [cytosol]
   Genes: SLCO1A2 and SLCO1B3
   Evidence: PMID 11076394, 11076396, 14579113 Closed in the default model.

255. MAR06094
   HCO3- [cytosol] + S-glutathionyl-ethacrynic acid [cytosol] + sulfochenodeoxycholate [extracellular] → HCO3- [extracellular] + S-glutathionyl-ethacrynic acid [extracellular] + sulfochenodeoxycholate [cytosol]
   Genes: SLCO1A2 and SLCO1B3
   Evidence: PMID 11076394, 11076396, 14579113 Closed in the default model.

256. MAR01907
   dopamine [extracellular] + glutathionyl-leukotriene C4 [cytosol] + HCO3- [cytosol] → dopamine [cytosol] + glutathionyl-leukotriene C4 [extracellular] + HCO3- [extracellular]
   Genes: SLC7A9 or SLCO1A2 or SLCO1B3
   Evidence: PMID 14579113 Closed in the default model.

257. MAR06732
   dopamine [cytosol] ⇌ dopamine [extracellular]
   Genes: SLC22A2 or SLC22A3 or SLC29A4 or SLC22A1
   Evidence: PMID 12883891

258. MAR01908
   dopamine [extracellular] + HCO3- [cytosol] + S-glutathionyl-2-4-dinitrobenzene [cytosol] → dopamine [cytosol] + HCO3- [extracellular] + S-glutathionyl-2-4-dinitrobenzene [extracellular]
   Genes: SLC7A9 or SLCO1A2 or SLCO1B3
   Evidence: PMID 14579113 Closed in the default model.

259. MAR07636
   2 ATP [cytosol] + 3 dopamine [cytosol] + 2 H2O [cytosol] → 2 ADP [cytosol] + 3 dopamine [extracellular] + 2 H+ [cytosol] + 2 Pi [cytosol]
   Genes: SLC18A1 or SLC18A2 Closed in the default model.

260. MAR01909
   dopamine [extracellular] + HCO3- [cytosol] + S-glutathionyl-ethacrynic acid [cytosol] → dopamine [cytosol] + HCO3- [extracellular] + S-glutathionyl-ethacrynic acid [extracellular]
   Genes: SLC7A9 or SLCO1A2 or SLCO1B3
   Evidence: PMID 14579113 Closed in the default model.

261. Secretion of Dopamine via Secretory Vesicle (ATP Driven), EC 2.1.1.6
   ATP [cytosol] + dopamine [cytosol] + H2O [cytosol] → ADP [cytosol] + dopamine [extracellular] + H+ [cytosol] + Pi [cytosol]
   Genes: SLC18A1 or SLC18A2
   Evidence: PMID 12827358, 15383652 Closed in the default model.

262. MAR06217
   dopamine [extracellular] + GSH [cytosol] + HCO3- [cytosol] → dopamine [cytosol] + GSH [extracellular] + HCO3- [extracellular]
   Genes: SLCO1A2 and SLCO1B3
   Evidence: PMID 14579113 Closed in the default model.

263. MAR06733
   dopamine [extracellular] + 2 Na+ [extracellular] → dopamine [cytosol] + 2 Na+ [cytosol]
   Genes: SLC6A2 or SLC6A3 Closed in the default model.

264. MAR09614
   dopamine [extracellular] + Na+ [extracellular] → dopamine [cytosol] + Na+ [cytosol]
   Genes: SLC6A3 Closed in the default model.

265. Dopa Transport by Ent4
   dopamine [extracellular] + H+ [extracellular] → dopamine [cytosol] + H+ [cytosol]
   Genes: SLC29A4 Closed in the default model.

266. MAR04433
   glutathionyl-leukotriene C4 [cytosol] + HCO3- [cytosol] + histamine [extracellular] → glutathionyl-leukotriene C4 [extracellular] + HCO3- [extracellular] + histamine [cytosol]
   Genes: SLCO1A2 and SLCO1B3
   Evidence: PMID 14579113 Closed in the default model.

267. MAR04999
   histamine [cytosol] ⇌ histamine [extracellular]
   Genes: SLC22A2 or SLC22A3 or SLC22A1
   Evidence: PMID 12883891

268. MAR04434
   HCO3- [cytosol] + histamine [extracellular] + S-glutathionyl-2-4-dinitrobenzene [cytosol] → HCO3- [extracellular] + histamine [cytosol] + S-glutathionyl-2-4-dinitrobenzene [extracellular]
   Genes: SLCO1A2 and SLCO1B3
   Evidence: PMID 14579113 Closed in the default model.

269. MAR07633
   2 ATP [cytosol] + 2 H2O [cytosol] + 3 histamine [cytosol] → 2 ADP [cytosol] + 2 H+ [cytosol] + 3 histamine [extracellular] + 2 Pi [cytosol]
   Genes: SLC18A1 or SLC18A2 Closed in the default model.

270. MAR04435
   HCO3- [cytosol] + histamine [extracellular] + S-glutathionyl-ethacrynic acid [cytosol] → HCO3- [extracellular] + histamine [cytosol] + S-glutathionyl-ethacrynic acid [extracellular]
   Genes: SLCO1A2 and SLCO1B3
   Evidence: PMID 14579113 Closed in the default model.

271. Histamine Secretion via Secretory Vesicle (ATP Driven), EC 2.7.1.1
   ATP [cytosol] + H2O [cytosol] + histamine [cytosol] → ADP [cytosol] + H+ [cytosol] + histamine [extracellular] + Pi [cytosol]
   Genes: SLC18A1 or SLC18A2
   Evidence: PMID 12827358, 15383652 Closed in the default model.

272. MAR04436
   GSH [cytosol] + HCO3- [cytosol] + histamine [extracellular] → GSH [extracellular] + HCO3- [extracellular] + histamine [cytosol]
   Genes: SLCO1A2 and SLCO1B3
   Evidence: PMID 14579113 Closed in the default model.

273. S-Adenosyl-L-Methionine:Histamine N-Tele-Methyltransferase, Extracellular
   histamine + SAM → H+ + SAH + N-methylhistamine  (extracellular)
   Genes: HNMT
   Evidence: PMID 12358773

274. Facilitated Diffusion Through Uniport Oct1 into Extracellular Space, EC 3.6.3.44
   N-methylhistamine [cytosol] ⇌ N-methylhistamine [extracellular]
   Genes: SLC22A3
   Evidence: PMID 12883891, 16648665

275. MAR05432
   HCO3- [cytosol] + Na+ [cytosol] → HCO3- [extracellular] + Na+ [extracellular]
   Genes: SLC4A7

276. MAR05448
   HCO3- [cytosol] + 2 Na+ [cytosol] → HCO3- [extracellular] + 2 Na+ [extracellular]
   Genes: SLC4A4 or SLC4A5
   Evidence: PMID 14722772 Closed in the default model.

277. MAR06067
   GSH [cytosol] + HCO3- [cytosol] + sulfotaurolithocholate [extracellular] → GSH [extracellular] + HCO3- [extracellular] + sulfotaurolithocholate [cytosol]
   Genes: SLCO1A2 and SLCO1B3
   Evidence: PMID 11076394, 11076396, 14579113 Closed in the default model.

278. MAR06392
   ATP [cytosol] + H2O [cytosol] + sulfotaurolithocholate [cytosol] → ADP [cytosol] + H+ [cytosol] + Pi [cytosol] + sulfotaurolithocholate [extracellular]
   Genes: ABCC1
   Evidence: PMID 17404808

279. MAR09621
   Na+ [extracellular] + sulfotaurolithocholate [extracellular] → Na+ [cytosol] + sulfotaurolithocholate [cytosol]
   Genes: SLC10A6 Closed in the default model.

280. MAR06069
   HCO3- [cytosol] + lithocholate [extracellular] + S-glutathionyl-2-4-dinitrobenzene [cytosol] → HCO3- [extracellular] + lithocholate [cytosol] + S-glutathionyl-2-4-dinitrobenzene [extracellular]
   Genes: SLCO1A2 and SLCO1B3
   Evidence: PMID 11076394, 11076396, 14579113 Closed in the default model.

281. Transport of Lithocholate, Active Transport, EC 6.3.2.11
   ATP [cytosol] + H2O [cytosol] + lithocholate [cytosol] → ADP [cytosol] + H+ [cytosol] + lithocholate [extracellular] + Pi [cytosol]
   Genes: ABCB11 or ABCC3 or ABCC11
   Evidence: PMID 19498215 Closed in the default model.

282. MAR06070
   HCO3- [cytosol] + lithocholate [extracellular] + S-glutathionyl-ethacrynic acid [cytosol] → HCO3- [extracellular] + lithocholate [cytosol] + S-glutathionyl-ethacrynic acid [extracellular]
   Genes: SLCO1A2 and SLCO1B3
   Evidence: PMID 11076394, 11076396, 14579113 Closed in the default model.

283. Transport of Lithocholate, Sodium Symport
   lithocholate [cytosol] + Na+ [cytosol] → lithocholate [extracellular] + Na+ [extracellular]
   Genes: SLC10A1
   Evidence: PMID 19498215 Closed in the default model.

284. MAR06071
   glutathionyl-leukotriene C4 [cytosol] + HCO3- [cytosol] + taurolithocholate [extracellular] → glutathionyl-leukotriene C4 [extracellular] + HCO3- [extracellular] + taurolithocholate [cytosol]
   Genes: SLCO1A2 and SLCO1B3
   Evidence: PMID 11076394, 11076396, 14579113 Closed in the default model.

285. Transprot of Taurolithocholate, Peroxisomal
   taurolithocholate [cytosol] → taurolithocholate [peroxisome] Closed in the default model.

286. MAR06072
   HCO3- [cytosol] + S-glutathionyl-2-4-dinitrobenzene [cytosol] + taurolithocholate [extracellular] → HCO3- [extracellular] + S-glutathionyl-2-4-dinitrobenzene [extracellular] + taurolithocholate [cytosol]
   Genes: SLCO1A2 and SLCO1B3
   Evidence: PMID 11076394, 11076396, 14579113 Closed in the default model.

287. MAR06073
   HCO3- [cytosol] + S-glutathionyl-ethacrynic acid [cytosol] + taurolithocholate [extracellular] → HCO3- [extracellular] + S-glutathionyl-ethacrynic acid [extracellular] + taurolithocholate [cytosol]
   Genes: SLCO1A2 and SLCO1B3
   Evidence: PMID 11076394, 11076396, 14579113 Closed in the default model.

288. MAR06074
   glutathionyl-leukotriene C4 [cytosol] + glycolithocholate [extracellular] + HCO3- [cytosol] → glutathionyl-leukotriene C4 [extracellular] + glycolithocholate [cytosol] + HCO3- [extracellular]
   Genes: SLCO1A2 and SLCO1B3
   Evidence: PMID 11076394, 11076396, 14579113 Closed in the default model.

289. MAR06075
   glycolithocholate [extracellular] + HCO3- [cytosol] + S-glutathionyl-2-4-dinitrobenzene [cytosol] → glycolithocholate [cytosol] + HCO3- [extracellular] + S-glutathionyl-2-4-dinitrobenzene [extracellular]
   Genes: SLCO1A2 and SLCO1B3
   Evidence: PMID 11076394, 11076396, 14579113 Closed in the default model.

290. MAR06076
   glycolithocholate [extracellular] + HCO3- [cytosol] + S-glutathionyl-ethacrynic acid [cytosol] → glycolithocholate [cytosol] + HCO3- [extracellular] + S-glutathionyl-ethacrynic acid [extracellular]
   Genes: SLCO1A2 and SLCO1B3
   Evidence: PMID 11076394, 11076396, 14579113 Closed in the default model.

291. MAR06080
   glutathionyl-leukotriene C4 [cytosol] + HCO3- [cytosol] + tauroursodeoxycholate [extracellular] → glutathionyl-leukotriene C4 [extracellular] + HCO3- [extracellular] + tauroursodeoxycholate [cytosol]
   Genes: SLCO1A2 and SLCO1B3
   Evidence: PMID 11076394, 11076396, 14579113 Closed in the default model.

292. MAR06081
   HCO3- [cytosol] + S-glutathionyl-2-4-dinitrobenzene [cytosol] + tauroursodeoxycholate [extracellular] → HCO3- [extracellular] + S-glutathionyl-2-4-dinitrobenzene [extracellular] + tauroursodeoxycholate [cytosol]
   Genes: SLCO1A2 and SLCO1B3
   Evidence: PMID 11076394, 11076396, 14579113 Closed in the default model.

293. MAR06082
   HCO3- [cytosol] + S-glutathionyl-ethacrynic acid [cytosol] + tauroursodeoxycholate [extracellular] → HCO3- [extracellular] + S-glutathionyl-ethacrynic acid [extracellular] + tauroursodeoxycholate [cytosol]
   Genes: SLCO1A2 and SLCO1B3
   Evidence: PMID 11076394, 11076396, 14579113 Closed in the default model.

294. MAR06083
   glutathionyl-leukotriene C4 [cytosol] + glycoursodeoxycholate [extracellular] + HCO3- [cytosol] → glutathionyl-leukotriene C4 [extracellular] + glycoursodeoxycholate [cytosol] + HCO3- [extracellular]
   Genes: SLCO1A2 and SLCO1B3
   Evidence: PMID 11076394, 11076396, 14579113 Closed in the default model.

295. MAR06084
   glycoursodeoxycholate [extracellular] + HCO3- [cytosol] + S-glutathionyl-2-4-dinitrobenzene [cytosol] → glycoursodeoxycholate [cytosol] + HCO3- [extracellular] + S-glutathionyl-2-4-dinitrobenzene [extracellular]
   Genes: SLCO1A2 and SLCO1B3
   Evidence: PMID 11076394, 11076396, 14579113 Closed in the default model.

296. MAR06085
   glycoursodeoxycholate [extracellular] + HCO3- [cytosol] + S-glutathionyl-ethacrynic acid [cytosol] → glycoursodeoxycholate [cytosol] + HCO3- [extracellular] + S-glutathionyl-ethacrynic acid [extracellular]
   Genes: SLCO1A2 and SLCO1B3
   Evidence: PMID 11076394, 11076396, 14579113 Closed in the default model.

297. MAR06086
   glutathionyl-leukotriene C4 [cytosol] + HCO3- [cytosol] + sulfoglycolithocholate [extracellular] → glutathionyl-leukotriene C4 [extracellular] + HCO3- [extracellular] + sulfoglycolithocholate [cytosol]
   Genes: SLCO1A2 and SLCO1B3
   Evidence: PMID 11076394, 11076396, 14579113 Closed in the default model.

298. MAR06087
   HCO3- [cytosol] + S-glutathionyl-2-4-dinitrobenzene [cytosol] + sulfoglycolithocholate [extracellular] → HCO3- [extracellular] + S-glutathionyl-2-4-dinitrobenzene [extracellular] + sulfoglycolithocholate [cytosol]
   Genes: SLCO1A2 and SLCO1B3
   Evidence: PMID 11076394, 11076396, 14579113 Closed in the default model.

299. MAR06088
   HCO3- [cytosol] + S-glutathionyl-ethacrynic acid [cytosol] + sulfoglycolithocholate [extracellular] → HCO3- [extracellular] + S-glutathionyl-ethacrynic acid [extracellular] + sulfoglycolithocholate [cytosol]
   Genes: SLCO1A2 and SLCO1B3
   Evidence: PMID 11076394, 11076396, 14579113 Closed in the default model.

300. MAR06096
   HCO3- [cytosol] + thyroxine [extracellular] → HCO3- [extracellular] + thyroxine [cytosol]
   Genes: SLCO1A2 or SLCO4A1 or SLCO1B1 or SLCO1C1 Closed in the default model.

301. MAR06055
   thyroxine [cytosol] → thyroxine [extracellular]
   Genes: SLCO4A1 or SLCO1B1 or SLCO1C1 or SLC16A2 or SLCO3A1
   Evidence: PMID 12883891, 12856180, 11023036, 1554704, 18021224, 4553030, 793184, 8725559, 8781017, 12739169 Closed in the default model.

302. MAR06097
   GSH [cytosol] + HCO3- [cytosol] + thyroxine [extracellular] → GSH [extracellular] + HCO3- [extracellular] + thyroxine [cytosol]
   Genes: SLCO1A2 and SLCO1B3
   Evidence: PMID 11076394, 11076396, 14579113 Closed in the default model.

303. MAR06112
   HCO3- [cytosol] + S-glutathionyl-2-4-dinitrobenzene [cytosol] + thyroxine [extracellular] → HCO3- [extracellular] + S-glutathionyl-2-4-dinitrobenzene [extracellular] + thyroxine [cytosol]
   Genes: SLCO1A2 and SLCO1B3
   Evidence: PMID 14579113, 11076396 Closed in the default model.

304. MAR06113
   HCO3- [cytosol] + S-glutathionyl-ethacrynic acid [cytosol] + thyroxine [extracellular] → HCO3- [extracellular] + S-glutathionyl-ethacrynic acid [extracellular] + thyroxine [cytosol]
   Genes: SLCO1A2 and SLCO1B3
   Evidence: PMID 14579113, 11076396 Closed in the default model.

305. MAR06098
   HCO3- [cytosol] + triiodothyronine [extracellular] → HCO3- [extracellular] + triiodothyronine [cytosol]
   Genes: SLCO1A2 or SLCO4A1 or SLCO1B3 or SLCO1B1 or SLCO1C1 Closed in the default model.

306. MAR06056
   triiodothyronine [cytosol] → triiodothyronine [extracellular]
   Genes: SLC16A2
   Evidence: PMID 12883891, 12856180, 11023036, 1554704, 18021224, 4553030, 793184, 8725559, 8781017, 12739169 Closed in the default model.

307. MAR06099
   GSH [cytosol] + HCO3- [cytosol] + triiodothyronine [extracellular] → GSH [extracellular] + HCO3- [extracellular] + triiodothyronine [cytosol]
   Genes: SLCO1A2 and SLCO1B3
   Evidence: PMID 11076394, 11076396, 14579113 Closed in the default model.

308. MAR06797
   triiodothyronine [cytosol] ⇌ triiodothyronine [endoplasmic reticulum]

309. MAR06114
   glutathionyl-leukotriene C4 [cytosol] + HCO3- [cytosol] + triiodothyronine [extracellular] → glutathionyl-leukotriene C4 [extracellular] + HCO3- [extracellular] + triiodothyronine [cytosol]
   Genes: SLCO1A2 and SLCO1B3
   Evidence: PMID 14579113, 11076396 Closed in the default model.

310. MAR06115
   HCO3- [cytosol] + S-glutathionyl-2-4-dinitrobenzene [cytosol] + triiodothyronine [extracellular] → HCO3- [extracellular] + S-glutathionyl-2-4-dinitrobenzene [extracellular] + triiodothyronine [cytosol]
   Genes: SLCO1A2 and SLCO1B3
   Evidence: PMID 14579113, 11076396 Closed in the default model.

311. MAR06100
   GSH [cytosol] + HCO3- [cytosol] + reverse triiodthyronine [extracellular] → GSH [extracellular] + HCO3- [extracellular] + reverse triiodthyronine [cytosol]
   Genes: SLCO1A2 and SLCO1B3
   Evidence: PMID 11076394, 11076396, 14579113 Closed in the default model.

312. MAR06257
   reverse triiodthyronine [cytosol] ⇌ reverse triiodthyronine [extracellular]
   Genes: SLCO4A1 or SLCO1B1 or SLCO1C1
   Evidence: PMID 12883891, 12856180, 11023036, 1554704, 18021224, 4553030, 793184, 8725559, 8781017, 12739169

313. MAR06117
   glutathionyl-leukotriene C4 [cytosol] + HCO3- [cytosol] + reverse triiodthyronine [extracellular] → glutathionyl-leukotriene C4 [extracellular] + HCO3- [extracellular] + reverse triiodthyronine [cytosol]
   Genes: SLCO1A2 and SLCO1B3
   Evidence: PMID 14579113, 11076396 Closed in the default model.

314. MAR06118
   HCO3- [cytosol] + reverse triiodthyronine [extracellular] + S-glutathionyl-2-4-dinitrobenzene [cytosol] → HCO3- [extracellular] + reverse triiodthyronine [cytosol] + S-glutathionyl-2-4-dinitrobenzene [extracellular]
   Genes: SLCO1A2 and SLCO1B3
   Evidence: PMID 14579113, 11076396 Closed in the default model.

315. MAR06119
   HCO3- [cytosol] + reverse triiodthyronine [extracellular] + S-glutathionyl-ethacrynic acid [cytosol] → HCO3- [extracellular] + reverse triiodthyronine [cytosol] + S-glutathionyl-ethacrynic acid [extracellular]
   Genes: SLCO1A2 and SLCO1B3
   Evidence: PMID 14579113, 11076396 Closed in the default model.

316. MAR06101
   HCO3- [cytosol] + prostaglandin E2 [extracellular] → HCO3- [extracellular] + prostaglandin E2 [cytosol]
   Genes: SLCO1A2 or SLCO4A1 or SLCO2A1 or SLCO3A1 Closed in the default model.

317. MAR08935
   ATP [cytosol] + H2O [cytosol] + prostaglandin E2 [cytosol] → ADP [cytosol] + H+ [cytosol] + Pi [cytosol] + prostaglandin E2 [extracellular]
   Genes: ABCC4

318. MAR06102
   GSH [cytosol] + HCO3- [cytosol] + prostaglandin E2 [extracellular] → GSH [extracellular] + HCO3- [extracellular] + prostaglandin E2 [cytosol]
   Genes: SLCO1A2 and SLCO1B3
   Evidence: PMID 11076394, 11076396, 14579113 Closed in the default model.

319. Transport of Prostaglandin E2, Endoplasmatic Reticulum, EC 6.2.1.2
   prostaglandin E2 [endoplasmic reticulum] ⇌ prostaglandin E2 [cytosol]

320. MAR06120
   glutathionyl-leukotriene C4 [cytosol] + HCO3- [cytosol] + prostaglandin E2 [extracellular] → glutathionyl-leukotriene C4 [extracellular] + HCO3- [extracellular] + prostaglandin E2 [cytosol]
   Genes: SLCO1A2 and SLCO1B3
   Evidence: PMID 14579113, 11076396 Closed in the default model.

321. MAR06121
   HCO3- [cytosol] + prostaglandin E2 [extracellular] + S-glutathionyl-2-4-dinitrobenzene [cytosol] → HCO3- [extracellular] + prostaglandin E2 [cytosol] + S-glutathionyl-2-4-dinitrobenzene [extracellular]
   Genes: SLCO1A2 and SLCO1B3
   Evidence: PMID 14579113, 11076396 Closed in the default model.

322. MAR06122
   HCO3- [cytosol] + prostaglandin E2 [extracellular] + S-glutathionyl-ethacrynic acid [cytosol] → HCO3- [extracellular] + prostaglandin E2 [cytosol] + S-glutathionyl-ethacrynic acid [extracellular]
   Genes: SLCO1A2 and SLCO1B3
   Evidence: PMID 14579113, 11076396 Closed in the default model.

323. MAR06246
   prostaglandin E2 [extracellular] → prostaglandin E2 [cytosol]
   Genes: SLC22A2 or SLC22A3 or SLCO2A1 or SLC22A1 or SLCO3A1
   Evidence: PMID 12883891, 12856180, 11023036, 1554704, 18021224, 4553030, 793184, 8725559, 8781017, 12739169

324. MAR06104
   bilirubin-bisglucuronoside [extracellular] + GSH [cytosol] + HCO3- [cytosol] → bilirubin-bisglucuronoside [cytosol] + GSH [extracellular] + HCO3- [extracellular]
   Genes: SLCO1B1
   Evidence: PMID 11076394, 11076396, 14579113 Closed in the default model.

325. MAR06250
   bilirubin-bisglucuronoside [cytosol] ⇌ bilirubin-bisglucuronoside [extracellular]
   Genes: SLC22A10
   Evidence: PMID 12883891, 12856180, 11023036, 1554704, 18021224, 4553030, 793184, 8725559, 8781017, 12739169

326. MAR06136
   bilirubin-bisglucuronoside [extracellular] + glutathionyl-leukotriene C4 [cytosol] + HCO3- [cytosol] → bilirubin-bisglucuronoside [cytosol] + glutathionyl-leukotriene C4 [extracellular] + HCO3- [extracellular]
   Genes: SLCO1B1
   Evidence: PMID 14579113, 11076396 Closed in the default model.

327. Glucuronidated Compound Transport
   bilirubin-bisglucuronoside [cytosol] ⇌ bilirubin-bisglucuronoside [endoplasmic reticulum]

328. MAR01895
   ATP [endoplasmic reticulum] + bilirubin-bisglucuronoside [endoplasmic reticulum] + H2O [endoplasmic reticulum] → ADP [endoplasmic reticulum] + bilirubin-bisglucuronoside [extracellular] + H+ [endoplasmic reticulum] + Pi [endoplasmic reticulum]
   Genes: ABCC2 or ABCC1 or ABCC3
   Evidence: PMID 16983557, 16847695 Closed in the default model.